Tetrahydrobiopterin metabolism in Streptococcus pneumoniae 2090008
Subsystem of AGORA2 Streptococcus pneumoniae 2090008, a genome-scale metabolic model of Streptococcus pneumoniae 2090008, version 2.01. It holds 3 reactions and 2 genes.

reaction | equation | compartment | EC | gene rule | PMID
DHPR: 6, 7-Dihydropteridine Reductase | 6,7-dihydrobiopterin + H+ + NADH => NAD+ + 5,6,7,8-tetrahydrobiopterin | cytosol | 1.5.1.34 | AMCSP20_RS06680 | -
GTPCI: GTP Cyclohydrolase I | GTP + H2O => 7,8-dihydroneopterin 3-triphosphate(4-) + Formate + H+ | cytosol | 3.5.4.16 | 914148.3.321_1.peg | -
r0398: NADPH:6, 7-Dihydropteridine Oxidoreductase Ec:1.5.1.34 | 6,7-dihydrobiopterin + H+ + NADPH => NADP+ + 5,6,7,8-tetrahydrobiopterin | cytosol | - | AMCSP20_RS06680 | -

Genes: AMCSP20_RS06680, 914148.3.321_1.peg